Lactobacillus secaliphilus strain DSM 17896 (Tjmoutinho/Lactobacillus), a genome-scale metabolic model of Limosilactobacillus secaliphilus: subsystems with one or two reactions
The model file names no subsystems; reactions are grouped by the subsystem or pathway that their identifiers have in BiGG, VMH, KEGG or MetaCyc, so a group may be only a fragment of its pathway.

- H2O + NAD + trans-2-Methyl-5-isopropylhexa-2,5-dienal <=> NADH + 2 H+ + trans-2-Methyl-5-isopropylhexa-2,5-dienoic acid in the cytosol. trans-2-Methyl-5-isopropylhexa-2,5-dienal dehydrogenase (EC 1.2.1.-), encoded by 396268_._3_._peg_._906.
- H2O + NAD + cis-2-Methyl-5-isopropylhexa-2,5-dienal <=> NADH + 2 H+ + cis-2-Methyl-5-isopropylhexa-2,5-dienoic acid in the cytosol. cis-2-Methyl-5-isopropylhexa-2,5-dienal dehydrogenase (EC 1.2.1.-), encoded by 396268_._3_._peg_._906.
Subsystem: Limonene and pinene degradation

- D-arabino-6-Phospho-hex-3-ulose <=> D-fructose-6-phosphate in the cytosol. D-arabino-hex-3-ulose-6-phosphate isomerase (EC 5.3.1.27), encoded by 396268_._3_._peg_._952 or (396268_._3_._peg_._1 or 396268_._3_._peg_._1122 or 396268_._3_._peg_._1520 or 396268_._3_._peg_._265 or 396268_._3_._peg_._293 or 396268_._3_._peg_._554).
- ATP + D-fructose-6-phosphate <=> ADP + H+ + D-fructose-1,6-bisphosphate in the cytosol. ATP:D-fructose-6-phosphate 1-phosphotransferase (EC 2.7.1.11), encoded by 396268_._3_._peg_._232 or 396268_._3_._peg_._742.
Subsystem: Methane metabolism

- D-Arabinose5-phosphate <=> D-Ribulose5-phosphate in the cytosol. D-arabinose-5-phosphate aldose-ketose-isomerase (EC 5.3.1.13), encoded by 396268_._3_._peg_._944.
Subsystem: superpathway of (Kdo)2-lipid A biosynthesis

- H2O + PPi => 2 Phosphate + H+ in the cytosol. diphosphate phosphohydrolase (EC 3.6.1.1), encoded by 396268_._3_._peg_._516.
Subsystem: (aminomethyl)phosphonate degradation

- CTP + Ciliatine <=> PPi + H+ + CMPciliatine in the cytosol. CTP:ethanolamine-phosphate cytidylyltransferase (EC 2.7.7.14), encoded by 396268_._3_._peg_._196.
Subsystem: Phosphonate and phosphinate metabolism

- NAD + 2-Deoxy-D-gluconate <=> NADH + H+ + 3-Dehydro-2-deoxy-D-gluconate in the cytosol. 2-deoxy-D-gluconate 3-dehydrogenase (EC 1.1.1.125), encoded by 396268_._3_._peg_._943.
Subsystem: 2-deoxy-D-glucose 6-phosphate degradation

- H2O + Inositol 1-phosphate => Phosphate + L-Inositol in the cytosol. 1D-myo-Inositol 1-phosphate phosphohydrolase (EC 3.1.3.25), encoded by 396268_._3_._peg_._340.
- H2O + Inositol 4-phosphate => Phosphate + L-Inositol in the cytosol. 1D-myo-Inositol 4-phosphate phosphohydrolase (EC 3.1.3.25), encoded by 396268_._3_._peg_._340.
Subsystem: Inositol phosphate metabolism

- H2O + NAD + beta-Alanopine <=> NADH + Pyruvate + H+ + beta-Alanine in the cytosol. N-(D-1-carboxyethyl)-beta-alanine:NAD+ oxidoreductase (beta-alanine-forming) (EC 1.5.1.26), encoded by 396268_._3_._peg_._502.
Subsystem: pyruvate fermentation to opines

- H2O + 2 H+ + Citrulline <=> CO2 + NH3 + Ornithine in the cytosol. L-Citrulline N5-carbamoyldihydrolase (EC 3.5.1.20), encoded by 396268_._3_._peg_._1120.
Subsystem: L-proline biosynthesis II (from arginine)

- S-Adenosyl-L-methionine + Cycloartenol <=> S-Adenosyl-homocysteine + H+ + 24-Methylenecycloartanol in the cytosol. rxn07312 (EC 2.1.1.41), encoded by 396268_._3_._peg_._501.
- S-Adenosyl-L-methionine + Zymosterol <=> S-Adenosyl-homocysteine + H+ + Fecosterol in the cytosol. S-Adenosyl-L-methionine:zymosterol C-methyltransferase (EC 2.1.1.41), encoded by 396268_._3_._peg_._501.
Subsystem: Steroid biosynthesis

- 2 Sucrose <=> D-Glucose + 1F-beta-D-Fructosylsucrose in the cytosol. sucrose:sucrose 1'-beta-D-fructosyltransferase (EC 2.4.1.99), encoded by 396268_._3_._peg_._1386 or 396268_._3_._peg_._1477.
Subsystem: fructan biosynthesis

- Glycerol [cytosol] <=> Glycerol [extracellular]. glycerol transport in/out via diffusion reversible, encoded by 396268_._3_._peg_._546.
Subsystem: glycerol degradation I

- ATP + Dephospho-CoA <=> Adenine + 2'-(5''-triphosphoribosyl)-3'-dephospho-CoA in the cytosol. ATP:3'-dephospho-CoA 5-triphosphoribosyltransferase (EC 2.4.2.52, 2.7.8.25), encoded by 396268_._3_._peg_._1211.
Subsystem: citrate lyase activation

- L-Arginine + Glyceraldehyde3-phosphate <=> Phosphate + H+ + L-N2-(2-Carboxyethyl)arginine in the cytosol. rxn03762 (EC 2.5.1.66), encoded by 396268_._3_._peg_._1198 or 396268_._3_._peg_._1420.
Subsystem: Clavulanic acid biosynthesis

- NADP + 3-Hydroxybutanoyl-CoA <=> NADPH + 2 H+ + Acetoacetyl-CoA in the cytosol. (S)-3-Hydroxybutanoyl-CoA:NADP+ oxidoreductase (EC 1.1.1.157, 1.1.1.36), encoded by 396268_._3_._peg_._1392.
Subsystem: acetyl-CoA fermentation to butanoate II

- H2O + Acetyl-CoA + Acetoacetyl-CoA => CoA + H+ + HMG-CoA in the cytosol. acetyl-CoA:acetoacetyl-CoA C-acetyltransferase (thioester-hydrolysing, carboxymethyl-forming) (EC 2.3.3.10, 4.1.3.5), encoded by 396268_._3_._peg_._373.
Subsystem: Synthesis and degradation of ketone bodies

- CMP + 2 H+ + Plasmenylethanolamine <=> CDPethanolamine + 1-Alkenyl-2-acylglycerol in the cytosol. rxn07261 (EC 2.7.8.1), encoded by 396268_._3_._peg_._312.
- CDPethanolamine + 1-Alkyl-2-acylglycerol <=> CMP + 2 H+ + 1-Alkyl-2-acylglycerophosphoethanolamine in the cytosol. CDPethanolamine:1-alkyl-2-acylglycerol ethanolaminephosphotransferase (EC 2.7.8.1), encoded by 396268_._3_._peg_._312.
Subsystem: Ether lipid metabolism

- ATP + Lipoate <=> PPi + Lipoyl-AMP in the cytosol. ATP:lipoate adenylyltransferase (EC 2.7.7.63), encoded by 396268_._3_._peg_._403.
Subsystem: Lipoic acid metabolism

- UDP-galactose + Undecaprenylphosphate <=> UMP + alpha-D-Galactosyl-diphosphoundecaprenol in the cytosol. UDP galactose:undecaprenyl-phosphate galactose phosphotransferase (EC 2.7.8.6), encoded by 396268_._3_._peg_._604.
Subsystem: succinoglycan biosynthesis

- H2O + NAD + 1-Hydroxy-2-naphthaldehyde <=> NADH + 2 H+ + 1-Hydroxy-2-naphthoate in the cytosol. rxn03921 (EC 1.2.1.-), encoded by 396268_._3_._peg_._906.
- H2O + NAD + o-Formylbenzoic acid <=> NADH + 2 H+ + Phthalate in the cytosol. 2-formylbenzoate:NAD+ oxidoreductase (EC 1.2.1.78), encoded by 396268_._3_._peg_._906.
Subsystem: Polycyclic aromatic hydrocarbon degradation

- 2-Oxo-6-aminocaproate => H2O + H+ + delta1-Piperideine-2-carboxylate in the cytosol. 6-Amino-2-oxohexanoate cyclation, no gene assigned.
- H2O + NADP + Lysopine <=> NADPH + Pyruvate + L-Lysine + H+ in the cytosol. N2-(D-1-carboxylethyl)-L-lysine:NADP+ oxidoreductase (L-lysine-forming) (EC 1.5.1.16), encoded by 396268_._3_._peg_._964.
Subsystem: Lysine degradation

- NAD + trans-3-Chloro-2-propene-1-ol <=> NADH + H+ + 3-Chloroallyl aldehyde in the cytosol. trans-3-Chloro-2-propene-1-ol:NAD+ oxidoreductase (EC 1.1.1.1), encoded by 396268_._3_._peg_._1149 or 396268_._3_._peg_._1342 or 396268_._3_._peg_._737 or 396268_._3_._peg_._778 or 396268_._3_._peg_._797.
- NAD + cis-3-Chloro-2-propene-1-ol <=> NADH + H+ + cis-3-Chloroallyl aldehyde in the cytosol. cis-3-Chloro-2-propene-1-ol:NAD+ oxidoreductase (EC 1.1.1.1), encoded by 396268_._3_._peg_._1149 or 396268_._3_._peg_._1342 or 396268_._3_._peg_._737 or 396268_._3_._peg_._778 or 396268_._3_._peg_._797.
Subsystem: Chloroalkane and chloroalkene degradation

- S-Adenosyl-L-methionine + Apigenin <=> S-Adenosyl-homocysteine + H+ + Acacetin in the cytosol. S-Adenosyl-L-methionine:5,7,4'-trihydroxyflavone 4'-O-methyltransferase (EC 2.1.1.75), encoded by 396268_._3_._peg_._1113.
Subsystem: Flavone and flavonol biosynthesis

- Isopentenyldiphosphate + Farnesyldiphosphate => PPi + H+ + trans,trans,cis-Geranylgeranyl diphosphate in the cytosol. Farnesyl diphosphate:Isopentenyl diphosphate farnesyl cistransferase (EC 2.5.1.-), encoded by 396268_._3_._peg_._384.
Subsystem: rubber biosynthesis

- DMAPP + Leachianone G <=> PPi + H+ + Sophoraflavanone G in the cytosol. dimethylallyl-diphosphate:leachianone-G 2''-dimethylallyltransferase (EC 2.5.1.71), encoded by 396268_._3_._peg_._168.
Subsystem: sophoraflavanone G biosynthesis

- NAD + 6-Phospho-D-gluconate <=> NADH + CO2 + D-Ribulose5-phosphate in the cytosol. rxn11040 (EC 1.1.1.343, 1.1.1.44), encoded by 396268_._3_._peg_._954.
Subsystem: heterolactic fermentation

- H2O + NADP + 5-(2'-Formylethyl)-4,6-dihydroxypicolinate <=> NADPH + 2 H+ + 5-(2'-Carboxyethyl)-4,6-dihydroxypicolinate in the cytosol. rxn03366 (EC 1.2.1.-), encoded by 396268_._3_._peg_._906.
- H2O + NAD + 5-(2'-Formylethyl)-4,6-dihydroxypicolinate <=> NADH + 2 H+ + 5-(2'-Carboxyethyl)-4,6-dihydroxypicolinate in the cytosol. rxn03365 (EC 1.2.1.-), encoded by 396268_._3_._peg_._906.
Subsystem: Tryptophan metabolism

- ADP [cytosol] + Phosphate [cytosol] + 4 H+ [extracellular] <=> H2O [cytosol] + ATP [cytosol] + 3 H+ [cytosol]. F(1)-ATPase (EC 3.6.3.14, 7.1.2.2), encoded by 396268_._3_._peg_._1200 and 396268_._3_._peg_._1201 and 396268_._3_._peg_._1202 and 396268_._3_._peg_._1203 and 396268_._3_._peg_._1204.
Subsystem: ATP biosynthesis

- Phosphate + D-fructose-6-phosphate => H2O + Acetylphosphate + D-Erythrose4-phosphate in the cytosol. D-fructose-6-phosphate D-erythrose-4-phosphate-lyase (adding phosphate; acetyl-phosphate-forming) (EC 4.1.2.22), encoded by 396268_._3_._peg_._910.
- D-fructose-6-phosphate + Glyceraldehyde3-phosphate <=> D-Xylulose5-phosphate + D-Erythrose4-phosphate in the cytosol. D-Fructose 6-phosphate:D-glyceraldehyde-3-phosphate glycolaldehyde transferase (EC 2.2.1.1), encoded by 396268_._3_._peg_._901.
Subsystem: Carbon fixation in photosynthetic organisms

- L-Alanine <=> D-Alanine in the cytosol. alanine racemase (EC 5.1.1.1), encoded by 396268_._3_._peg_._1060.
- ATP + 2 D-Alanine => ADP + Phosphate + H+ + Ala-Ala in the cytosol. D-AlanineD-Alanine ligase (ADP-forming) (EC 6.3.2.4), no gene assigned.
Subsystem: D-Alanine metabolism

- CTP + KDO => PPi + H+ + CMP-KDO in the cytosol. CTP:3-deoxy-D-manno-octulosonate cytidylyltransferase (EC 2.7.7.38), encoded by 396268_._3_._peg_._385.
Subsystem: Lipopolysaccharide biosynthesis

- D-Lactate + Ubiquinone-8 => Pyruvate + Ubiquinol-8 in the cytosol. D-lactate dehydrogenase (EC 1.1.-.-, 1.1.2.4, 1.1.5.-), encoded by 396268_._3_._peg_._285 or 396268_._3_._peg_._845.
Subsystem: superpathway of methylglyoxal degradation

- H2O + 3-Ketolactose <=> beta-D-Glucose + 3-Keto-beta-D-galactose in the cytosol. 3-Ketolactose galactohydrolase (EC 3.2.1.23), encoded by 396268_._3_._peg_._3 or 396268_._3_._peg_._4.
Subsystem: lactose degradation II

- NAD + (Hydroxymethylphenyl)succinyl-CoA <=> NADH + H+ + Benzoylsuccinyl-CoA in the cytosol. (3S)-3-Hydroxyacyl-CoA:NAD+ oxidoreductase (EC 1.1.1.35), encoded by 396268_._3_._peg_._1392.
Subsystem: Toluene degradation

- Violaxanthin <=> Neoxanthin in the cytosol. violaxanthin-neoxanthin isomerase (epoxide-opening) (EC 5.3.99.9), encoded by 396268_._3_._peg_._1117 or 396268_._3_._peg_._1380.
- 9'-cis-Neoxanthin <=> 9-cis-Violaxanthin in the cytosol. violaxanthin-neoxanthin isomerase (epoxide-opening) (EC 5.3.99.9), encoded by 396268_._3_._peg_._1117 or 396268_._3_._peg_._1380.
Subsystem: Carotenoid biosynthesis

- NADH + H+ + Chloral hydrate <=> H2O + NAD + Trichloroethanol in the cytosol. Trichloroethanol:NAD+ oxidoreductase (EC 1.1.1.1), encoded by 396268_._3_._peg_._1149 or 396268_._3_._peg_._1342 or 396268_._3_._peg_._737 or 396268_._3_._peg_._778 or 396268_._3_._peg_._797.
Subsystem: Metabolism of xenobiotics by cytochrome P450

- ATP + Glycerol <=> ADP + H+ + Glycerol-3-phosphate in the cytosol. ATP:glycerol 3-phosphotransferase (EC 2.7.1.30), encoded by 396268_._3_._peg_._52.
- NAD + Glycerol <=> NADH + H+ + D-Glyceraldehyde in the cytosol. Glycerol:NAD+ oxidoreductase (EC 1.1.1.-, 1.1.1.1, 1.1.1.21), encoded by 396268_._3_._peg_._1149 or 396268_._3_._peg_._1342 or 396268_._3_._peg_._737 or 396268_._3_._peg_._778 or 396268_._3_._peg_._797.
Subsystem: Glycerolipid metabolism

- CMP-N-acetylneuraminate + GM3 <=> CMP + H+ + GD3 in the cytosol. CMP-N-acetylneuraminate:alpha-N-acetylneuraminyl-2,3-beta-D-galactoside alpha-2,8-N-acetylneuraminyltransferase (EC 2.4.99.8), encoded by 396268_._3_._peg_._151.
- H2O + GM1 <=> Galactose + GM2 in the cytosol. D-Galactosyl-N-acetyl-D-galactosaminyl-(N-acetylneuraminyl)-D- galactosyl-D-glucosylceramide galactohydrolase (EC 3.2.1.23), encoded by 396268_._3_._peg_._3 or 396268_._3_._peg_._4.
Subsystem: Glycosphingolipid biosynthesis - ganglio series

- NADPH + H+ + N2-Acetyl-L-aminoadipyl-delta-phosphate => NADP + Phosphate + N2-Acetyl-L-aminoadipate semialdehyde in the cytosol. rxn04658 (EC 1.2.1.-), encoded by 396268_._3_._peg_._906.
Subsystem: L-lysine biosynthesis V

- H2O + H+ + 5'-Deoxy-5-fluorocytidine <=> NH3 + Doxifluridine in the cytosol. 5'-deoxy-5-fluorocytidine aminohydrolase (EC 3.5.4.5), encoded by 396268_._3_._peg_._154.
Subsystem: Drug metabolism - other enzymes

- CO2 + 2-Oxobutyrate <=> H+ + Methyloxaloacetate in the cytosol. methyloxaloacetate carboxy-lyase (2-oxobutanoate-forming) (EC 4.1.1.3), encoded by 396268_._3_._peg_._111.
Subsystem: C5-Branched dibasic acid metabolism

- NAD + 3,4-Dihydroxyphenylethyleneglycol <=> NADH + H+ + 3,4-Dihydroxymandelaldehyde in the cytosol. 3,4-Dihydroxyphenylethyleneglycol:NAD+ oxidoreductase (EC 1.1.1.1), encoded by 396268_._3_._peg_._1149 or 396268_._3_._peg_._1342 or 396268_._3_._peg_._737 or 396268_._3_._peg_._778 or 396268_._3_._peg_._797.
Subsystem: Tyrosine metabolism

- ATP + Sedoheptulose7-phosphate <=> ADP + H+ + Sedoheptulose 1,7-bisphosphate in the cytosol. ATP:Sedoheptulose 7-phosphate 1-phosphotransferase (EC 2.7.1.11), encoded by 396268_._3_._peg_._232 or 396268_._3_._peg_._742.
Subsystem: sedoheptulose bisphosphate bypass

- NADP + D-glucose-6-phosphate <=> NADPH + H+ + 6-phospho-D-glucono-1-5-lactone in the cytosol. D-glucose-6-phosphate:NADP+ 1-oxidoreductase (EC 1.1.1.363, 1.1.1.49), encoded by 396268_._3_._peg_._923.
Subsystem: pentose phosphate pathway (oxidative branch) I

- ATP + L-Glutamate + Dihydropteroate => ADP + Phosphate + H+ + Dihydrofolate in the cytosol. 7,8-dihydropteroate:L-glutamate ligase (ADP-forming) (EC 6.3.2.12, 6.3.2.17), encoded by 396268_._3_._peg_._1181 and 396268_._3_._peg_._1181.
- ATP + L-Glutamate + Tetrahydrofolate => ADP + Phosphate + H+ + THF-L-glutamate in the cytosol. Tetrahydrofolate:L-glutamate gamma-ligase (ADP-forming) (EC 6.3.2.17), encoded by 396268_._3_._peg_._1181 and 396268_._3_._peg_._1181.
Subsystem: Folate biosynthesis

- L-Glutamate + 5-Formiminotetrahydrofolate <=> Tetrahydrofolate + N-Formimino-L-glutamate in the cytosol. 5-Formiminotetrahydrofolate:L-glutamate N-formiminotransferase (EC 2.1.2.5), encoded by 396268_._3_._peg_._142.
Subsystem: Histidine metabolism

- CoA + CO2 + Acetoacetyl-ACP => Acetyl-CoA + Malonyl-acyl-carrierprotein- in the cytosol. FabH (EC 2.3.1.180), no gene assigned.
- ocdca + ACP => H2O + Octadecanoyl-ACP in the cytosol. fatty-acyl-ACP hydrolase (EC 3.1.2.14), no gene assigned.
Subsystem: Fatty acid biosynthesis

- H2O + NAD + L-Isoleucine => NADH + NH3 + H+ + 3MOP in the cytosol. L-Isoleucine:NAD+ oxidoreductase(deaminating) (EC 1.4.1.9), no gene assigned.
Subsystem: Valine, leucine and isoleucine biosynthesis

- NAD + CoA + 4MOP => NADH + CO2 + Isovaleryl-CoA in the cytosol. 4-methyl-2-oxopentanoate:NAD+ oxidoreductase (CoA-mehtylpropanoylating) (EC 1.2.1.25), no gene assigned.
Subsystem: L-leucine degradation I

- UDP-N-acetyl-D-mannosamine + Undecaprenyl diphospho N-acetyl-glucosamine => UDP + N-Acetyl-beta-D-mannosaminyl-1,4-N-acetyl-D- glucosaminyldiphosphoundecaprenol in the cytosol. UDP-N-acetyl-D-mannosamine:N-acetyl-beta-D-glucosaminyldiphosphoundecaprenol beta-1,4-N-acetylmannosaminyltransferase (EC 2.4.1.187), no gene assigned.
Subsystem: poly(ribitol phosphate) wall teichoic acid biosynthesis I (B. subtilis)

- NAD + CoA + 3MOP => NADH + CO2 + 2-Methylbutyryl-CoA in the cytosol. (S)-3-methyl-2-oxopentanoate:NAD+ 2-oxidoreductase (CoA-methylbutanoylating) (EC 1.2.1.-, 1.2.1.25), no gene assigned.
Subsystem: L-isoleucine degradation I

- UDP-N-acetylglucosamine + Undecaprenylphosphate => UMP + Undecaprenyl diphospho N-acetyl-glucosamine in the cytosol. UDP-N-acetyl-D-glucosamine:undecaprenyl-phosphate N-acetyl-D-glucosamine phosphotransferase (EC 2.7.8.33), no gene assigned.
Subsystem: enterobacterial common antigen biosynthesis

- 1-4-Dihydroxy-2-naphthoate + Farnesylfarnesylgeraniol => CO2 + PPi + 2-Demethylmenaquinol 8 in the cytosol. 1,4-dihydroxy-2-naphthoate octaprenyltransferase (EC 2.5.1.74), no gene assigned.
Subsystem: superpathway of chorismate metabolism

- S-Adenosyl-homocysteine + H+ + BET => S-Adenosyl-L-methionine + Dimethylglycine in the cytosol. S-adenosyl-L-methionine:N,N-dimethylglycine N-methyltransferase (EC 2.1.1.-, 2.1.1.157, 2.1.1.161), no gene assigned.
- S-Adenosyl-homocysteine + H+ + Dimethylglycine => S-Adenosyl-L-methionine + Sarcosine in the cytosol. S-adenosyl-L-methionine:sarcosine N-methyltransferase (EC 2.1.1.-, 2.1.1.156, 2.1.1.157), no gene assigned.
Subsystem: glycine betaine biosynthesis IV (from glycine)